Cardiolipin Biosynthesis CL(18:2(9Z,12Z)/14:0/18:4(6Z,9Z,12Z,15Z)/18:4(6Z,9Z,12Z,15Z)) (SMP0656522)

Organism: Rattus norvegicus
Category: Metabolite Pathway / Metabolic
Propagated by homology from S

Summary
Cardiolipin (CL) is an important component of the inner mitochondrial membrane where it constitutes about 20% of the total lipid composition. It is essential for the optimal function of numerous enzymes that are involved in mitochondrial energy metabolism (Wikipedia). Cardiolipin biosynthesis occurs mainly in the mitochondria, but there also exists an alternative synthesis route for CDP-diacylglycerol that takes place in the endoplasmic reticulum. This second route may supplement this pathway. All membrane-localized enzymes are coloured dark green in the image. First, dihydroxyacetone phosphate (or glycerone phosphate) from glycolysis is used by the cytosolic enzyme glycerol-3-phosphate dehydrogenase [NAD(+)] to synthesize sn-glycerol 3-phosphate. Second, the mitochondrial outer membrane enzyme glycerol-3-phosphate acyltransferase esterifies an acyl-group to the sn-1 position of sn-glycerol 3-phosphate to form 1-acyl-sn-glycerol 3-phosphate (lysophosphatidic acid or LPA). Third, the enzyme 1-acyl-sn-glycerol-3-phosphate acyltransferase converts LPA into phosphatidic acid (PA or 1,2-diacyl-sn-glycerol 3-phosphate) by esterifying an acyl-group to the sn-2 position of the glycerol backbone. PA is then transferred to the inner mitochondrial membrane to continue cardiolipin synthesis. Fourth, magnesium-dependent phosphatidate cytidylyltransferase catalyzes the conversion of PA into CDP-diacylglycerol. Fifth, CDP-diacylglycerol--glycerol-3-phosphate 3-phosphatidyltransferase synthesizes phosphatidylglycerophosphate (PGP). Sixth, phosphatidylglycerophosphatase and protein-tyrosine phosphatase dephosphorylates PGP to form phosphatidylglycerol (PG). Last, cardiolipin synthase catalyzes the synthesis of cardiolipin by transferring a phosphatidyl group from a second CDP-diacylglycerol to PG. It requires a divalent metal cation cofactor.

References
PMID 15057822, PMID 22673903, PMID 15489334, PMID 15632090